One subsystem of Putida (Unsaif/metabolic_modelling_advancements), a genome-scale metabolic model of Pseudomonas putida KT2440: 6 reactions and 5 genes.
The model file names no subsystems; reactions are grouped by the subsystem or pathway that their identifiers have in BiGG, VMH, KEGG or MetaCyc, so a group may be only a fragment of its pathway.

- 3-(4-Hydroxyphenyl)pyruvate + O2 -> CO2 + Homogentisate in the cytosol. 4 Hydroxyphenylpyruvateoxygen oxidoreductase (EC 1.13.11.27), encoded by NP_745571.1.
- O2 + Homogentisate -> H+ + 4 Maleylacetoacetate in the cytosol. Homogentisateoxygen 1 2 oxidoreductase  decyclizing (EC 1.13.11.5), encoded by NP_746730.1.
- 4 Maleylacetoacetate -> 4 Fumarylacetoacetate in the cytosol. Maleylacetoacetate isomerase (EC 5.2.1.2), encoded by NP_746728.1.
- H2O + 4 Fumarylacetoacetate -> Acetoacetate + Fumarate + H+ in the cytosol. Fumarylacetoacetase (EC 3.7.1.2), encoded by NP_746729.1.
- 5-Carboxymethyl-2-hydroxymuconate -> 5-Carboxy-2-oxohept-3-enedioate in the cytosol. 5 carboxymethyl 2 hydroxymuconate delta isomerase (EC 5.3.3.10), no gene assigned.
- 2-Hydroxyhepta-2-4-dienedioate <-> 2-Oxohept-3-ene-1,7-dioate in the cytosol. 2-hydroxyhepta-2,4-diene-1,7-dioate isomerase, encoded by NP_747254.1.

Genes: NP_745571.1, NP_746729.1, NP_746730.1, NP_747254.1, NP_746728.1

Subsystem: Tyrosine metabolism